iJL208 with inactive CHTNDAe (jclachance/iJL208): Transport
Organism: an organism or community that the file does not name
64 reactions and 43 genes.

- Acetate [cytosol] ⇌ Acetate [extracellular space]. Acetate transporter, no gene assigned.
- Adenine [cytosol] + H+ [extracellular space] ⇌ Adenine [extracellular space] + H+ [cytosol]. Adenine transport in via proton symport, encoded by nox [Mfl653] or Mfl413 or Mfl658.
- L-Arginine [extracellular space] + H+ [extracellular space] → L-Arginine [cytosol] + H+ [cytosol]. L-arginine transport in via proton symport, encoded by Mfl605 or (Mfl183 and Mfl184).
- L-Ascorbate [extracellular space] + Phosphoenolpyruvate [cytosol] → L-ascorbate-6-phosphate [cytosol] + Pyruvate [cytosol]. L-ascorbate transport via PEP:Pyr PTS, encoded by ulaA [Mfl643] and Mfl565.
- L-Asparagine [extracellular space] + H+ [extracellular space] → L-Asparagine [cytosol] + H+ [cytosol]. L-asparagine transport in via proton symport, encoded by Mfl605 or (Mfl183 and Mfl184).
- Choline [cytosol] ⇌ Choline [extracellular space]. Choline transport diffusion, no gene assigned.
- CO2 [extracellular space] ⇌ CO2 [cytosol]. CO2 transporter via diffusion, no gene assigned.
- CoA [extracellular space] ⇌ CoA [cytosol]. CoA transporter, no gene assigned.
- L-alanyl-L-aspartate [extracellular space] + ATP [cytosol] + H2O [cytosol] → ADP [cytosol] + L-alanyl-L-aspartate [cytosol] + H+ [cytosol] + Phosphate [cytosol]. Dipeptide transport via ABC system (ala-asp), encoded by Mfl094 and Mfl095 and Mfl096 and dppF [Mfl097] and Mfl098.
- ATP [cytosol] + glycyl-L-glutamic acid [extracellular space] + H2O [cytosol] → ADP [cytosol] + glycyl-L-glutamic acid [cytosol] + H+ [cytosol] + Phosphate [cytosol]. Dipeptide transport via ABC system (gly-glu), encoded by Mfl094 and Mfl095 and Mfl096 and dppF [Mfl097] and Mfl098.
- ATP [cytosol] + N-Glycyl-L-methionine [extracellular space] + H2O [cytosol] → ADP [cytosol] + N-Glycyl-L-methionine [cytosol] + H+ [cytosol] + Phosphate [cytosol]. Dipeptide transport via ABC system (gly-met), encoded by Mfl094 and Mfl095 and Mfl096 and dppF [Mfl097] and Mfl098.
- ATP [cytosol] + H2O [cytosol] + met-L-ala-L [extracellular space] → ADP [cytosol] + H+ [cytosol] + met-L-ala-L [cytosol] + Phosphate [cytosol]. Dipeptide transport via ABC system (met-ala), encoded by Mfl094 and Mfl095 and Mfl096 and dppF [Mfl097] and Mfl098.
- ATP [cytosol] + N-glycyl-L-aspartic acid [extracellular space] + H2O [cytosol] → ADP [cytosol] + N-glycyl-L-aspartic acid [cytosol] + H+ [cytosol] + Phosphate [cytosol]. Dipeptide transport via ABC system (gly-asp), encoded by Mfl094 and Mfl095 and Mfl096 and dppF [Mfl097] and Mfl098.
- ATP [cytosol] + L-Proline, 1-glycyl- [extracellular space] + H2O [cytosol] → ADP [cytosol] + L-Proline, 1-glycyl- [cytosol] + H+ [cytosol] + Phosphate [cytosol]. Dipeptide transport via ABC system (gly-pro-L), encoded by Mfl094 and Mfl095 and Mfl096 and dppF [Mfl097] and Mfl098.
- ATP [cytosol] + Cys-Gly [extracellular space] + H2O [cytosol] → ADP [cytosol] + Cys-Gly [cytosol] + H+ [cytosol] + Phosphate [cytosol]. Dipeptide transport via ABC system (cgly), encoded by Mfl094 and Mfl095 and Mfl096 and dppF [Mfl097] and Mfl098.
- ala-L-gln-L [extracellular space] + ATP [cytosol] + H2O [cytosol] → ADP [cytosol] + ala-L-gln-L [cytosol] + H+ [cytosol] + Phosphate [cytosol]. Dipeptide transport via ABC system (ala-gln), encoded by Mfl094 and Mfl095 and Mfl096 and dppF [Mfl097] and Mfl098.
- ala-L-glu-L [extracellular space] + ATP [cytosol] + H2O [cytosol] → ADP [cytosol] + ala-L-glu-L [cytosol] + H+ [cytosol] + Phosphate [cytosol]. Dipeptide transport via ABC system (ala-glu), encoded by Mfl094 and Mfl095 and Mfl096 and dppF [Mfl097] and Mfl098.
- L-alanylglycine [extracellular space] + ATP [cytosol] + H2O [cytosol] → L-alanylglycine [cytosol] + ADP [cytosol] + H+ [cytosol] + Phosphate [cytosol]. Dipeptide transport via ABC system (ala-gly), encoded by Mfl094 and Mfl095 and Mfl096 and dppF [Mfl097] and Mfl098.
- Alanylhistidine [extracellular space] + ATP [cytosol] + H2O [cytosol] → ADP [cytosol] + Alanylhistidine [cytosol] + H+ [cytosol] + Phosphate [cytosol]. Dipeptide transport via ABC system (ala-his), encoded by Mfl094 and Mfl095 and Mfl096 and dppF [Mfl097] and Mfl098.
- N-L-Alanyl-L-leucine [extracellular space] + ATP [cytosol] + H2O [cytosol] → ADP [cytosol] + N-L-Alanyl-L-leucine [cytosol] + H+ [cytosol] + Phosphate [cytosol]. Dipeptide transport via ABC system (ala-leu), encoded by Mfl094 and Mfl095 and Mfl096 and dppF [Mfl097] and Mfl098.
- N-L-alanyl-L-threonine [extracellular space] + ATP [cytosol] + H2O [cytosol] → ADP [cytosol] + N-L-alanyl-L-threonine [cytosol] + H+ [cytosol] + Phosphate [cytosol]. Dipeptide transport via ABC system (ala-thr), encoded by Mfl094 and Mfl095 and Mfl096 and dppF [Mfl097] and Mfl098.
- ATP [cytosol] + glycyl-L-asparagine [extracellular space] + H2O [cytosol] → ADP [cytosol] + glycyl-L-asparagine [cytosol] + H+ [cytosol] + Phosphate [cytosol]. Dipeptide transport via ABC system (gly-asn), encoded by Mfl094 and Mfl095 and Mfl096 and dppF [Mfl097] and Mfl098.
- ATP [cytosol] + L-Glycylglutamine [extracellular space] + H2O [cytosol] → ADP [cytosol] + L-Glycylglutamine [cytosol] + H+ [cytosol] + Phosphate [cytosol]. Dipeptide transport via ABC system (gly-gln), encoded by Mfl094 and Mfl095 and Mfl096 and dppF [Mfl097] and Mfl098.
- Folate [extracellular space] + H+ [extracellular space] ⇌ Folate [cytosol] + H+ [cytosol]. folate transport via proton simport, encoded by Mfl061 and Mfl086.
- D-Fructose [extracellular space] + Phosphoenolpyruvate [cytosol] → D-Fructose 6-phosphate [cytosol] + Pyruvate [cytosol]. Fructose transport via PEP:Pyr PTS (f6p generating), encoded by fruA [Mfl181].
- D-Glucosamine [extracellular space] + Phosphoenolpyruvate [cytosol] → D-Glucosamine 6-phosphate [cytosol] + Pyruvate [cytosol]. D-glucosamine transport via PEP:Pyr PTS, encoded by Mfl519 and Mfl565.
- D-Glucose [extracellular space] + Phosphoenolpyruvate [cytosol] → D-Glucose 6-phosphate [cytosol] + Pyruvate [cytosol]. D-glucose transport via PEP:Pyr PTS, encoded by (Mfl187 and Mfl565) or (ptsG_1 [Mfl214] and Mfl565).
- L-Glutamate [extracellular space] + Sodium [extracellular space] → L-Glutamate [cytosol] + Sodium [cytosol]. Na+/glutamate symport, encoded by Mfl652.
- ATP [cytosol] + Glycerol 3-phosphate [extracellular space] + H2O [cytosol] → ADP [cytosol] + Glycerol 3-phosphate [cytosol] + H+ [cytosol] + Phosphate [cytosol]. sn-Glycerol 3-phosphate transport via ABC system (EC 3.6.3.20), encoded by ugpE [Mfl026] and Mfl023 and ugpC [Mfl024] and ugpA [Mfl025].
- Guanine [cytosol] + H+ [extracellular space] ⇌ Guanine [extracellular space] + H+ [cytosol]. Guanine transport via proton symport, encoded by nox [Mfl653] or Mfl413 or Mfl658.
- H2O [extracellular space] ⇌ H2O [cytosol]. H2O transport via diffusion, no gene assigned.
- H+ [extracellular space] + L-Histidine [extracellular space] → H+ [cytosol] + L-Histidine [cytosol]. L-histidine transport in via proton symport, encoded by Mfl605 or (Mfl183 and Mfl184).
- H+ [extracellular space] + L-Isoleucine [extracellular space] → H+ [cytosol] + L-Isoleucine [cytosol]. L-isoleucine transport in via proton symport, encoded by Mfl605 or (Mfl183 and Mfl184).
- H+ [extracellular space] + Myo-Inositol [extracellular space] ⇌ H+ [cytosol] + Myo-Inositol [cytosol]. Myo-inositol transport, no gene assigned.
- H+ [extracellular space] + L-Lysine [cytosol] ⇌ H+ [cytosol] + L-Lysine [extracellular space]. L-lysine transport out via proton antiport, no gene assigned.
- L-Lactate [cytosol] ⇌ L-Lactate [extracellular space]. L-lactate export via diffusion, no gene assigned.
- L-Malate [extracellular space] ⇌ L-Malate [cytosol]. Malate exchange, diffusion, encoded by Mfl378.
- D-mannose [extracellular space] + Phosphoenolpyruvate [cytosol] → D-Mannose 6-phosphate [cytosol] + Pyruvate [cytosol]. D-mannose transport via PEP:Pyr PTS, encoded by ptsG_1 [Mfl214] and Mfl565.
- ATP [cytosol] + H2O [cytosol] + L-Methionine [extracellular space] ⇌ ADP [cytosol] + H+ [cytosol] + L-Methionine [cytosol] + Phosphate [cytosol]. L-methionine transport via ABC system, no gene assigned.
- H+ [extracellular space] + Nicotinamide [extracellular space] ⇌ H+ [cytosol] + Nicotinamide [cytosol]. Nicotinamide transport in via proton symport, encoded by nox [Mfl653] or Mfl413 or Mfl658.
- Oxygen [extracellular space] ⇌ O2 [cytosol]. O2 transport by diffusion, no gene assigned.
- Octadecanoate (n-C18:0) [cytosol] ⇌ Octadecanoate (n-C18:0) [extracellular space]. Octadecanoate (n-C18:0) transport, encoded by degV [Mfl590] and degV [Mfl591].
- H+ [extracellular space] + L-Phenylalanine [extracellular space] ⇌ H+ [cytosol] + L-Phenylalanine [cytosol]. L-phenylalanine transport in/out via proton symport, no gene assigned.
- ATP [cytosol] + H2O [cytosol] + Phosphonate [extracellular space] → ADP [cytosol] + H+ [cytosol] + Phosphate [cytosol] + Phosphonate [cytosol]. Phosphonate Transport abc, encoded by P29 [Mfl572] and Mfl571. Closed in the default model.
- H+ [extracellular space] + L-Proline [extracellular space] → H+ [cytosol] + L-Proline [cytosol]. L-proline transport in via proton symport, encoded by Mfl605 or (Mfl183 and Mfl184).
- Ornithine [cytosol] + Putrescine [extracellular space] ⇌ Ornithine [extracellular space] + Putrescine [cytosol]. putrescine/ornithine antiporter, encoded by Mfl664.
- ATP [cytosol] + H2O [cytosol] + Putrescine [extracellular space] → ADP [cytosol] + H+ [cytosol] + Phosphate [cytosol] + Putrescine [cytosol]. putrescine transport via ABC system (EC 3.6.3.31), encoded by Mfl509 and potB [Mfl510] and Mfl511.
- H+ [extracellular space] + Riboflavin [extracellular space] → H+ [cytosol] + Riboflavin [cytosol]. riboflavin transport in via proton symport, encoded by Mfl576.
- ATP [cytosol] + H2O [cytosol] + D-Ribose [extracellular space] → ADP [cytosol] + H+ [cytosol] + Phosphate [cytosol] + D-Ribose [cytosol]. D-ribose transport via ABC system (EC 3.6.3.17), encoded by (rbsC [Mfl666] and Mfl667) and Mfl669 and Mfl668.
- H+ [extracellular space] + L-Serine [extracellular space] → H+ [cytosol] + L-Serine [cytosol]. L-serine transport in via proton symport, encoded by Mfl605 or (Mfl183 and Mfl184).
- ATP [cytosol] + H2O [cytosol] + Spermidine [extracellular space] → ADP [cytosol] + H+ [cytosol] + Phosphate [cytosol] + Spermidine [cytosol]. spermidine transport via ABC system (EC 3.6.3.31), encoded by Mfl509 and potB [Mfl510] and Mfl511.
- Phosphoenolpyruvate [cytosol] + Sucrose [extracellular space] → Pyruvate [cytosol] + Sucrose 6-phosphate [cytosol]. sucrose transport via PEP:Pyr PTS, encoded by (Mfl516 and Mfl527) or (Mfl519 and Mfl565).
- ATP [cytosol] + H2O [cytosol] + Thiamin [extracellular space] → ADP [cytosol] + H+ [cytosol] + Phosphate [cytosol] + Thiamin [cytosol]. Thiamine transport via ABC system, encoded by Mfl035.
- Thymidine [cytosol] ⇌ Thymidine [extracellular space]. Thymidine transport via diffusion, no gene assigned.
- Phosphoenolpyruvate [cytosol] + Trehalose [extracellular space] → Pyruvate [cytosol] + alpha,alpha'-Trehalose 6-phosphate [cytosol]. trehalose transport via PEP:Pyr PTS (EC 2.7.1.69), encoded by Mfl500 and Mfl431 and Mfl426 and Mfl519 and Mfl565.
- H+ [extracellular space] + L-Tryptophan [extracellular space] → H+ [cytosol] + L-Tryptophan [cytosol]. L-tryptophan transport in via proton symport, encoded by Mfl605 or (Mfl183 and Mfl184).
- H+ [cytosol] + L-Tyrosine [cytosol] ⇌ H+ [extracellular space] + L-Tyrosine [extracellular space]. tyrosine peroxisomal transport via proton symport, encoded by Mfl605 or (Mfl183 and Mfl184).
- H+ [extracellular space] + Uracil [extracellular space] ⇌ H+ [cytosol] + Uracil [cytosol]. Uracil transport in via proton symport, encoded by nox [Mfl653] or Mfl413 or Mfl658.
- H+ [extracellular space] + L-Valine [extracellular space] → H+ [cytosol] + L-Valine [cytosol]. L-valine transport in via proton symport, encoded by Mfl605 or (Mfl183 and Mfl184).
- Xanthine [extracellular space] ⇌ Xanthine [cytosol]. xanthine reversible transport, encoded by Mfl413 or Mfl658.
- Acetaldehyde [extracellular space] ⇌ Acetaldehyde [cytosol]. Acetaldehyde transport, no gene assigned.
- Guanosine [extracellular space] ⇌ Guanosine [cytosol]. Guanosine transport, no gene assigned.
- Lipoate [extracellular space] ⇌ Lipoate [cytosol]. Lipoate transport, no gene assigned.
- 1-Pyrroline-5-carboxylate [cytosol] ⇌ 1-pyrroline-5-carboxylate [extracellular space]. 1-pyrroline-5-carboxylate transport, no gene assigned.